One subsystem of 47770.632 (emmamglass/ProbioticsAndWomensHealth), a genome-scale metabolic model of Lactobacillus crispatus: 11 reactions and 9 genes.
The model file names no subsystems; reactions are grouped by the subsystem or pathway that their identifiers have in BiGG, VMH, KEGG or MetaCyc, so a group may be only a fragment of its pathway.
The model names genes by KEGG entries, such as lpil:LIP_0154. These are probably homologs, not this organism's own genes.

reaction | equation | compartment | EC | gene rule | PMID
5-Formyltetrahydrofolate Cyclo-Ligase | 5-Formyltetrahydrofolate + ATP => 5-10-Methenyltetrahydrofolate + ADP + Phosphate | cytosol | 6.3.3.2 | lpil:LIP_0154 or lcn:C270_04450 or lcr:LCRIS_01457 | -
Methenyltetrahydrofolate Cyclohydrolase | H+ + 10-Formyltetrahydrofolate <=> H2O + 5-10-Methenyltetrahydrofolate | cytosol | 3.5.4.9 | lcr:LCRIS_01341 | -
Methylenetetrahydrofolate Dehydrogenase (Nadp+) | NADPH + 5-10-Methenyltetrahydrofolate <=> 5-10-Methylenetetrahydrofolate + NADP | cytosol | 1.5.1.5 | lcr:LCRIS_01341 | -
10-Formyltetrahydrofolate:L-methionyl-tRNA N-formyltransferase | 10-Formyltetrahydrofolate + L-Methionyl-tRNA <=> Tetrahydrofolate + N-Formylmethionyl-tRNA + H+ | cytosol | 2.1.2.9 | lcr:LCRIS_01331 or srb:P148_SR1C001G0826 or eat:EAT1b_2867 | -
5,6,7,8-Tetrahydrofolate:Nadp+ Oxidoreductase | Folate + 2 NADPH + 2 H+ <=> 2 NADP + Tetrahydrofolate | cytosol | 1.5.1.3 | lcr:LCRIS_00955 | -
5,6,7,8-tetrahydrofolate:NADP+ oxidoreductase | NADP + Tetrahydrofolate <=> NADPH + H+ + Dihydrofolate | cytosol | 1.5.1.3 | lcr:LCRIS_00955 | -
Dihydrofolate:NAD+ oxidoreductase | Dihydrofolate + NAD <=> NADH + H+ + Folate | cytosol | 1.5.1.3 | lcr:LCRIS_00955 | -
5,6,7,8-Tetrahydrofolate:NAD+ oxidoreductase | 2 NAD + Tetrahydrofolate <=> 2 NADH + 2 H+ + Folate | cytosol | 1.5.1.3 | lcr:LCRIS_00955 | -
Dihydrofolate:NADP+ oxidoreductase | NADP + Dihydrofolate <=> NADPH + H+ + Folate | cytosol | 1.5.1.3 | lcr:LCRIS_00955 | -
5,6,7,8-Tetrahydrofolate:NAD+ oxidoreductase | NADH + H+ + Dihydrofolate <=> NAD + Tetrahydrofolate | cytosol | 1.5.1.3 | lcr:LCRIS_00955 | -
Formate--Tetrahydrofolate Ligase | ATP + Formate + Tetrahydrofolate <=> ADP + Phosphate + 10-Formyltetrahydrofolate | cytosol | 6.3.4.3 | lhv:lhe_1141 | -

Genes: lcr:LCRIS_01331, srb:P148_SR1C001G0826, eat:EAT1b_2867, lpil:LIP_0154, lcn:C270_04450, lcr:LCRIS_01457, lcr:LCRIS_01341, lcr:LCRIS_00955, lhv:lhe_1141

Subsystem: One carbon pool by folate